A KEGG organism pathway
Organism: Burkholderia mallei SAVP1 (Prokaryotes > Bacteria > Betaproteobacteria > Burkholderia)
Genes are placed on KEGG's reference pathway by orthology. The organism may not use every step.

Genes:
  BMASAVP1_A0143: putative beta-N-acetylhexosaminidase [K12373; EC 3.2.1.52]
  BMASAVP1_A2885: beta-mannosidase-related protein [K01192; EC 3.2.1.25]

This pathway is Other glycan degradation - Burkholderia mallei SAVP1.
KEGG pathway bmv00511
Class: Metabolism > Glycan biosynthesis and metabolism
